Selenocompound metabolism in Gardnerella vaginalis
Subsystem of 2702.169 (emmamglass/Gardnerella_Pangenome), a genome-scale metabolic model of Gardnerella vaginalis. It holds 6 reactions and 15 genes.
The model file names no subsystems; reactions are grouped by the subsystem or pathway that their identifiers have in BiGG, VMH, KEGG or MetaCyc, so a group may be only a fragment of its pathway.
The model names genes by KEGG entries, such as gvh:HMPREF9231_1026. These are probably homologs, not this organism's own genes.

1. CHLREDRAFT_179884 aminotransferase-like protein [SP:A8JGE3_CHLRE], EC 4.4.1.16
   Selenocysteine + AH2 <-> Selenide + A + L-Alanine  (cytosol)
   Genes: gvh:HMPREF9231_1026 or cuj:CUL131002_1183c or rvi:RVIR1_05940

2. Hydrogen selenide:NADP+ oxidoreductase, EC 1.8.1.-, 1.8.1.9
   Selenite + 3 NADPH + 4 H+ <-> 3 H2O + 3 NADP + Selenide  (cytosol)
   Genes: gvg:HMPREF0421_20118 or tsm:ASU32_13775 or cmr:Cycma_1744 or tac:Ta0984

3. ATP:selenate adenylyltransferase, EC 2.7.7.4
   Selenate + ATP <-> PPi + Adenylylselenate  (cytosol)
   Genes: abq:ABAZ39_06030 or rpe:RPE_1761 or gak:X907_0578 or pmob:HG718_01310 or azt:TSH58p_03810

4. methaneselenol:NADP+ oxidoreductase, EC 1.8.1.9
   Methylselenic acid + 2 NADPH + 3 H+ <-> Methaneselenol + 2 H2O + 2 NADP  (cytosol)
   Genes: gvg:HMPREF0421_20118 or tsm:ASU32_13775 or cmr:Cycma_1744 or tac:Ta0984

5. 5-methyltetrahydropteroyltri-L-glutamate:L-selenohomocysteine Se-methyltransferase, EC 2.1.1.13, 2.1.1.14
   5-Methyltetrahydropteroyltri-L-glutamate + Selenohomocysteine <-> Tetrahydropteroyltri-L-glutamate + Selenomethionine  (cytosol)
   Genes: gvh:HMPREF9231_0819 or daa:AKL17_2636

6. Selenomethionine:tRNAMet ligase (AMP-forming), EC 6.1.1.10
   Selenomethionine + ATP + 2 H+ + tRNA(Met) <-> Selenomethionyl-tRNA(Met) + PPi + AMP  (cytosol)
   Genes: gvg:HMPREF0421_20283

Genes: gvg:HMPREF0421_20283, gvh:HMPREF9231_1026, cuj:CUL131002_1183c, rvi:RVIR1_05940, abq:ABAZ39_06030, rpe:RPE_1761, gak:X907_0578, pmob:HG718_01310, azt:TSH58p_03810, gvg:HMPREF0421_20118, tsm:ASU32_13775, cmr:Cycma_1744, tac:Ta0984, gvh:HMPREF9231_0819, daa:AKL17_2636